Transport in an organism or community that the file does not name (part 51 of 111)
Subsystem of modelKMX_COL (edkerk/pcSecYeastSpecies), a genome-scale metabolic model of an organism or community that the file does not name. It holds 21465 reactions and 269 genes.
The model file names no subsystems; reactions are grouped by the subsystem or pathway that their identifiers have in BiGG, VMH, KEGG or MetaCyc, so a group may be only a fragment of its pathway.

7775. r_1656_2_complex_formation
   KLMA_10689_folding [cell envelope] => r 1656 2 complex [cytoplasm]

7776. r_1680_2_complex_formation
   KLMA_10689_folding [cell envelope] => r 1680 2 complex [cytoplasm]

7777. Importing KLMA_10692 into m (KLMA_10692_importing_m)
   KLMA 10692 peptide [cytoplasm] => KLMA 10692 peptide [mitochondrion]

7778. export KLMA_10692 subunit from m (KLMA_10692_subunit_export_m)
   KLMA 10692 subunit [mitochondrion] => KLMA 10692 subunit [cytoplasm]

7779. Importing KLMA_10695 into m (KLMA_10695_importing_m)
   KLMA 10695 peptide [cytoplasm] => KLMA 10695 peptide [mitochondrion]

7780. export KLMA_10695 subunit from m (KLMA_10695_subunit_export_m)
   KLMA 10695 subunit [mitochondrion] => KLMA 10695 subunit [cytoplasm]

7781. KLMA_10707 Signal peptidase (KLMA_10707_co_translation_TC_sec_SPC_complex)
   H2O [cytoplasm] + KLMA 10707 translocate 3 [cytoplasm] => KLMA_10707 [endoplasmic reticulum] + KLMA_10707_sp [endoplasmic reticulum]

7782. KLMA_10707_OG_EROG_Pmt2p_Pmt5p_Pmt1p_Pmt6p_Pmt4p_Pmt3p_complex ER O-glycosylation (KLMA_10707_OG_EROG_sec_Pmt2p_Pmt5p_Pmt1p_Pmt6p_Pmt4p_Pmt3p_complex)
   dolichyl D-mannosyl phosphate [endoplasmic reticulum] + KLMA_10707 [endoplasmic reticulum] => dolichyl phosphate[endoplasmic reticulum] + KLMA_10707_OG_M1 [endoplasmic reticulum]

7783. KLMA_10707_export sp to cytosol (KLMA_10707_export_sp_to_c)
   KLMA_10707_sp [endoplasmic reticulum] => KLMA 10707 sp [cytoplasm]

7784. KLMA 10707 OG M1 ERADM sec Sbh1p Sss1p Ssh1p Cdc48p Ubx2p Ufd1p Npl4p complex (KLMA_10707_ERADM_sec_Sbh1p_Sss1p_Ssh1p_Cdc48p_Ubx2p_Ufd1p_Npl4p_complex)
   8 Ubiquitin for Transfer [cytoplasm] + KLMA_10707_OG_M1_misf_G5 [endoplasmic reticulum] => 8 Ubiquitin [cytoplasm] + KLMA 10707 OG M1 misf G6 [cytoplasm]

7785. KLMA 10707 OG M1 ERAD sec Dsk2p Rad23p Png1p Uba1p complex (KLMA_10707_ERAD7B_sec_Dsk2p_Rad23p_Png1p_Uba1p_complex)
   KLMA 10707 OG M1 misf G6 [cytoplasm] => D-mannose [endoplasmic reticulum] + KLMA 10707 misfolding [cytoplasm]

7786. KLMA 10707 OG M1 GOG G2 mature GLER COPI formation Arf1p Gea1p Gea2p Rer1p Erd2p Cop1p Sec26p Sec27p Sec21p Ret2p Sec28p Ret3p (KLMA_10707_GLER_COPI_formation_sec_Arf1p_Gea1p_Gea2p_Rer1p_Erd2p_Cop1p_Sec26p_Sec27p_Sec21p_Ret2p_Sec28p_Ret3p_complex)
   2 H2O [cytoplasm] + 2 GTP [cytoplasm] + KLMA 10707 OG M1 GOG G2 mature[Golgi] [Golgi] => 2 H+ [cytoplasm] + 2 phosphate [cytoplasm] + 2 GDP [cytoplasm] + KLMA 10707 OG M1 GOG G2 mature COPI G1 [cytoplasm]

7787. KLMA 10707 OG M1 GOG G2 mature GLER COPI uncoating and fission Rer1p Ret2p Cop1p Sec27p Sec21p Bet1p (KLMA_10707_GLER_COPI_uncoating_and_fission_sec_Rer1p_Ret2p_Cop1p_Sec27p_Sec21p_Bet1p_complex)
   KLMA 10707 OG M1 GOG G2 mature COPI G1 [cytoplasm] => KLMA_10707_mature [endoplasmic reticulum]

7788. KLMA_10710 Signal peptidase (KLMA_10710_co_translation_TC_sec_SPC_complex)
   H2O [cytoplasm] + KLMA 10710 translocate 3 [cytoplasm] => KLMA_10710 [endoplasmic reticulum] + KLMA_10710_sp [endoplasmic reticulum]

7789. KLMA_10710_export sp to cytosol (KLMA_10710_export_sp_to_c)
   KLMA_10710_sp [endoplasmic reticulum] => KLMA 10710 sp [cytoplasm]

7790. KLMA 10710 M9 ERADM sec Sbh1p Sss1p Ssh1p Cdc48p Ubx2p Ufd1p Npl4p complex (KLMA_10710_ERADM_sec_Sbh1p_Sss1p_Ssh1p_Cdc48p_Ubx2p_Ufd1p_Npl4p_complex)
   8 Ubiquitin for Transfer [cytoplasm] + KLMA_10710_M9_misf_G5 [endoplasmic reticulum] => 8 Ubiquitin [cytoplasm] + KLMA 10710 M9 misf G6 [cytoplasm]

7791. KLMA 10710 M9 ERAD sec Dsk2p Rad23p Png1p Uba1p complex (KLMA_10710_ERAD7A_sec_Dsk2p_Rad23p_Png1p_Uba1p_complex)
   KLMA 10710 M9 misf G6 [cytoplasm] => 10 N-acetyl-alpha-D-glucosamine 1-phosphate [cytoplasm] + 35 D-mannose [endoplasmic reticulum] + KLMA 10710 misfolding [cytoplasm]

7792. KLMA 10710 M8 GNG G4 mature GLER COPI formation Arf1p Gea1p Gea2p Rer1p Erd2p Cop1p Sec26p Sec27p Sec21p Ret2p Sec28p Ret3p (KLMA_10710_GLER_COPI_formation_sec_Arf1p_Gea1p_Gea2p_Rer1p_Erd2p_Cop1p_Sec26p_Sec27p_Sec21p_Ret2p_Sec28p_Ret3p_complex)
   2 H2O [cytoplasm] + 2 GTP [cytoplasm] + KLMA 10710 M8 GNG G4 mature[Golgi] [Golgi] => 2 H+ [cytoplasm] + 2 phosphate [cytoplasm] + 2 GDP [cytoplasm] + KLMA 10710 M8 GNG G4 mature COPI G1 [cytoplasm]

7793. KLMA 10710 M8 GNG G4 mature GLER COPI uncoating and fission Rer1p Ret2p Cop1p Sec27p Sec21p Bet1p (KLMA_10710_GLER_COPI_uncoating_and_fission_sec_Rer1p_Ret2p_Cop1p_Sec27p_Sec21p_Bet1p_complex)
   KLMA 10710 M8 GNG G4 mature COPI G1 [cytoplasm] => KLMA_10710_mature [endoplasmic reticulum]

7794. Importing KLMA_10712 into m (KLMA_10712_importing_m)
   KLMA 10712 peptide [cytoplasm] => KLMA 10712 peptide [mitochondrion]

7795. export KLMA_10712 subunit from m (KLMA_10712_subunit_export_m)
   KLMA 10712 subunit [mitochondrion] => KLMA 10712 subunit [cytoplasm]

7796. KLMA_10717 Signal peptidase (KLMA_10717_co_translation_TC_sec_SPC_complex)
   H2O [cytoplasm] + KLMA 10717 translocate 3 [cytoplasm] => KLMA_10717 [endoplasmic reticulum] + KLMA_10717_sp [endoplasmic reticulum]

7797. KLMA_10717_export sp to cytosol (KLMA_10717_export_sp_to_c)
   KLMA_10717_sp [endoplasmic reticulum] => KLMA 10717 sp [cytoplasm]

7798. KLMA_10717_Survaliancecplx formation of misfoled protein_Yos9p_Hrd1p_Hrd3p (KLMA_10717_ERADL_sec_Sbh1p_Sss1p_Ssh1p_Cdc48p_Ubx2p_Ufd1p_Npl4p_complex)
   8 Ubiquitin for Transfer [cytoplasm] + KLMA_10717_misf_G5 [endoplasmic reticulum] => 8 Ubiquitin [cytoplasm] + KLMA 10717 misf G6 [cytoplasm]

7799. KLMA 10717 mature LDSV Arf1p Sec3p Sec5p Sec6p Sec8p Sec10p Sec15p Exo70p Exo84p Sec4p Chc1p Clc1p (KLMA_10717_LDSV_sec_Arf1p_Sec3p_Sec5p_Sec6p_Sec8p_Sec10p_Sec15p_Exo70p_Exo84p_Sec4p_Chc1p_Clc1p_complex)
   H2O [cytoplasm] + GTP [cytoplasm] + KLMA 10717 mature[Golgi] [Golgi] => H+ [cytoplasm] + phosphate [cytoplasm] + GDP [cytoplasm] + KLMA_10717_folding [cell envelope]

7800. r_0177_9_complex_formation
   KLMA_10717_folding [cell envelope] => r 0177 9 complex [cytoplasm]

7801. KLMA_10739 Signal peptidase (KLMA_10739_co_translation_TC_sec_SPC_complex)
   H2O [cytoplasm] + KLMA 10739 translocate 3 [cytoplasm] => KLMA_10739 [endoplasmic reticulum] + KLMA_10739_sp [endoplasmic reticulum]

7802. KLMA_10739_export sp to cytosol (KLMA_10739_export_sp_to_c)
   KLMA_10739_sp [endoplasmic reticulum] => KLMA 10739 sp [cytoplasm]

7803. KLMA_10739_Survaliancecplx formation of misfoled protein_Yos9p_Hrd1p_Hrd3p (KLMA_10739_ERADL_sec_Sbh1p_Sss1p_Ssh1p_Cdc48p_Ubx2p_Ufd1p_Npl4p_complex)
   8 Ubiquitin for Transfer [cytoplasm] + KLMA_10739_misf_G5 [endoplasmic reticulum] => 8 Ubiquitin [cytoplasm] + KLMA 10739 misf G6 [cytoplasm]

7804. Importing KLMA_10741 into n (KLMA_10741_importing_n)
   KLMA 10741 peptide [cytoplasm] => KLMA 10741 peptide [nucleus]

7805. export KLMA_10741 subunit from n (KLMA_10741_subunit_export_n)
   KLMA 10741 subunit [nucleus] => KLMA 10741 subunit [cytoplasm]

7806. KLMA_10762 Signal peptidase (KLMA_10762_co_translation_TC_sec_SPC_complex)
   H2O [cytoplasm] + KLMA 10762 translocate 3 [cytoplasm] => KLMA_10762 [endoplasmic reticulum] + KLMA_10762_sp [endoplasmic reticulum]

7807. KLMA_10762_export sp to cytosol (KLMA_10762_export_sp_to_c)
   KLMA_10762_sp [endoplasmic reticulum] => KLMA 10762 sp [cytoplasm]

7808. KLMA_10762_M9_Survaliancecplx formation of misfoled protein_Yos9p_Hrd1p_Hrd3p (KLMA_10762_ERADL_sec_Sbh1p_Sss1p_Ssh1p_Cdc48p_Ubx2p_Ufd1p_Npl4p_complex)
   8 Ubiquitin for Transfer [cytoplasm] + KLMA_10762_M9_misf_G5 [endoplasmic reticulum] => 8 Ubiquitin [cytoplasm] + KLMA 10762 M9 misf G6 [cytoplasm]

7809. KLMA 10762 M9 ERAD sec Dsk2p Rad23p Png1p Uba1p complex (KLMA_10762_ERAD7A_sec_Dsk2p_Rad23p_Png1p_Uba1p_complex)
   KLMA 10762 M9 misf G6 [cytoplasm] => 4 N-acetyl-alpha-D-glucosamine 1-phosphate [cytoplasm] + 14 D-mannose [endoplasmic reticulum] + KLMA 10762 misfolding [cytoplasm]

7810. KLMA 10762 M8 GNG G4 mature LDSV Arf1p Sec3p Sec5p Sec6p Sec8p Sec10p Sec15p Exo70p Exo84p Sec4p Chc1p Clc1p (KLMA_10762_LDSV_sec_Arf1p_Sec3p_Sec5p_Sec6p_Sec8p_Sec10p_Sec15p_Exo70p_Exo84p_Sec4p_Chc1p_Clc1p_complex)
   H2O [cytoplasm] + GTP [cytoplasm] + KLMA 10762 M8 GNG G4 mature[Golgi] [Golgi] => H+ [cytoplasm] + phosphate [cytoplasm] + GDP [cytoplasm] + KLMA_10762_folding [cell envelope]

7811. r_0924_1_fwd_complex_formation
   KLMA_10762_folding [cell envelope] => r 0924 1 fwd complex [cytoplasm]

7812. r_0924_1_rvs_complex_formation
   KLMA_10762_folding [cell envelope] => r 0924 1 rvs complex [cytoplasm]

7813. Importing KLMA_10772 into n (KLMA_10772_importing_n)
   KLMA 10772 peptide [cytoplasm] => KLMA 10772 peptide [nucleus]

7814. export KLMA_10772 subunit from n (KLMA_10772_subunit_export_n)
   KLMA 10772 subunit [nucleus] => KLMA 10772 subunit [cytoplasm]

7815. KLMA_10782 Signal peptidase (KLMA_10782_co_translation_TC_sec_SPC_complex)
   H2O [cytoplasm] + KLMA 10782 translocate 3 [cytoplasm] => KLMA_10782 [endoplasmic reticulum] + KLMA_10782_sp [endoplasmic reticulum]

7816. KLMA_10782_OG_EROG_Pmt2p_Pmt5p_Pmt1p_Pmt6p_Pmt4p_Pmt3p_complex ER O-glycosylation (KLMA_10782_OG_EROG_sec_Pmt2p_Pmt5p_Pmt1p_Pmt6p_Pmt4p_Pmt3p_complex)
   2 dolichyl D-mannosyl phosphate [endoplasmic reticulum] + KLMA_10782 [endoplasmic reticulum] => 2 dolichyl phosphate[endoplasmic reticulum] + KLMA_10782_OG_M1 [endoplasmic reticulum]

7817. KLMA_10782_export sp to cytosol (KLMA_10782_export_sp_to_c)
   KLMA_10782_sp [endoplasmic reticulum] => KLMA 10782 sp [cytoplasm]

7818. KLMA_10782_OG_M1_Survaliancecplx formation of misfoled protein_Yos9p_Hrd1p_Hrd3p (KLMA_10782_ERADL_sec_Sbh1p_Sss1p_Ssh1p_Cdc48p_Ubx2p_Ufd1p_Npl4p_complex)
   8 Ubiquitin for Transfer [cytoplasm] + KLMA_10782_OG_M1_misf_G5 [endoplasmic reticulum] => 8 Ubiquitin [cytoplasm] + KLMA 10782 OG M1 misf G6 [cytoplasm]

7819. KLMA 10782 OG M1 ERAD sec Dsk2p Rad23p Png1p Uba1p complex (KLMA_10782_ERAD7B_sec_Dsk2p_Rad23p_Png1p_Uba1p_complex)
   KLMA 10782 OG M1 misf G6 [cytoplasm] => 2 D-mannose [endoplasmic reticulum] + KLMA 10782 misfolding [cytoplasm]

7820. KLMA 10782 OG M1 GOG G2 mature LDSV Arf1p Sec3p Sec5p Sec6p Sec8p Sec10p Sec15p Exo70p Exo84p Sec4p Chc1p Clc1p (KLMA_10782_LDSV_sec_Arf1p_Sec3p_Sec5p_Sec6p_Sec8p_Sec10p_Sec15p_Exo70p_Exo84p_Sec4p_Chc1p_Clc1p_complex)
   H2O [cytoplasm] + GTP [cytoplasm] + KLMA 10782 OG M1 GOG G2 mature[Golgi] [Golgi] => H+ [cytoplasm] + phosphate [cytoplasm] + GDP [cytoplasm] + KLMA_10782_folding [cell envelope]

7821. r_0394_complex_formation
   KLMA_10782_folding [cell envelope] => r 0394 complex [cytoplasm]

7822. r_0403_complex_formation
   KLMA_10782_folding [cell envelope] => r 0403 complex [cytoplasm]

7823. r_0409_complex_formation
   KLMA_10782_folding [cell envelope] => r 0409 complex [cytoplasm]

7824. KLMA_10787_Post_translation_PSTA_sec_BIP_NEFS_complex
   12 ATP [cytoplasm] + 12 H2O [cytoplasm] + KLMA 10787 translocate 3 [cytoplasm] => 12 H+ [cytoplasm] + 12 ADP [cytoplasm] + 12 phosphate [cytoplasm] + KLMA_10787 [endoplasmic reticulum]

7825. KLMA_10787_DSB_OG_M1_M9_Survaliancecplx formation of misfoled protein_Yos9p_Hrd1p_Hrd3p (KLMA_10787_ERADL_sec_Sbh1p_Sss1p_Ssh1p_Cdc48p_Ubx2p_Ufd1p_Npl4p_complex)
   8 Ubiquitin for Transfer [cytoplasm] + KLMA_10787_DSB_OG_M1_M9_misf_G5 [endoplasmic reticulum] => 8 Ubiquitin [cytoplasm] + KLMA 10787 DSB OG M1 M9 misf G6 [cytoplasm]

7826. KLMA 10787 DSB OG M1 M9 ERAD sec Dsk2p Rad23p Png1p Uba1p complex (KLMA_10787_ERAD7A_sec_Dsk2p_Rad23p_Png1p_Uba1p_complex)
   KLMA 10787 DSB OG M1 M9 misf G6 [cytoplasm] => 8 N-acetyl-alpha-D-glucosamine 1-phosphate [cytoplasm] + 30 D-mannose [endoplasmic reticulum] + KLMA 10787 misfolding [cytoplasm]

7827. KLMA 10787 DSB OG M1 M8 GNG G4 GOG G2 mature transportFromGolgiToOthercompartment (KLMA_10787_transportFromGolgiToOthercompartment)
   KLMA 10787 DSB OG M1 M8 GNG G4 GOG G2 mature[Golgi] [Golgi] => KLMA 10787 folding [cytoplasm]

7828. r_0560_complex_formation
   KLMA 20243 folding [mitochondrion] + KLMA 10787 folding [cytoplasm] => r 0560 complex [cytoplasm]

7829. KLMA_10788 Signal peptidase (KLMA_10788_co_translation_TC_sec_SPC_complex)
   H2O [cytoplasm] + KLMA 10788 translocate 3 [cytoplasm] => KLMA_10788 [endoplasmic reticulum] + KLMA_10788_sp [endoplasmic reticulum]

7830. KLMA_10788_export sp to cytosol (KLMA_10788_export_sp_to_c)
   KLMA_10788_sp [endoplasmic reticulum] => KLMA 10788 sp [cytoplasm]

7831. KLMA_10788_Survaliancecplx formation of misfoled protein_Yos9p_Hrd1p_Hrd3p (KLMA_10788_ERADL_sec_Sbh1p_Sss1p_Ssh1p_Cdc48p_Ubx2p_Ufd1p_Npl4p_complex)
   8 Ubiquitin for Transfer [cytoplasm] + KLMA_10788_misf_G5 [endoplasmic reticulum] => 8 Ubiquitin [cytoplasm] + KLMA 10788 misf G6 [cytoplasm]

7832. KLMA 10788 mature LDSV Arf1p Sec3p Sec5p Sec6p Sec8p Sec10p Sec15p Exo70p Exo84p Sec4p Chc1p Clc1p (KLMA_10788_LDSV_sec_Arf1p_Sec3p_Sec5p_Sec6p_Sec8p_Sec10p_Sec15p_Exo70p_Exo84p_Sec4p_Chc1p_Clc1p_complex)
   H2O [cytoplasm] + GTP [cytoplasm] + KLMA 10788 mature[Golgi] [Golgi] => H+ [cytoplasm] + phosphate [cytoplasm] + GDP [cytoplasm] + KLMA_10788_folding [cell envelope]

7833. r_1709_complex_formation
   KLMA_10788_folding [cell envelope] => r 1709 complex [cytoplasm]

7834. KLMA_10789_Post_translation_PSTA_sec_BIP_NEFS_complex
   15 ATP [cytoplasm] + 15 H2O [cytoplasm] + KLMA 10789 translocate 3 [cytoplasm] => 15 H+ [cytoplasm] + 15 ADP [cytoplasm] + 15 phosphate [cytoplasm] + KLMA_10789 [endoplasmic reticulum]

7835. KLMA_10789_Survaliancecplx formation of misfoled protein_Yos9p_Hrd1p_Hrd3p (KLMA_10789_ERADL_sec_Sbh1p_Sss1p_Ssh1p_Cdc48p_Ubx2p_Ufd1p_Npl4p_complex)
   8 Ubiquitin for Transfer [cytoplasm] + KLMA_10789_misf_G5 [endoplasmic reticulum] => 8 Ubiquitin [cytoplasm] + KLMA 10789 misf G6 [cytoplasm]

7836. KLMA 10789 mature LDSV Arf1p Sec3p Sec5p Sec6p Sec8p Sec10p Sec15p Exo70p Exo84p Sec4p Chc1p Clc1p (KLMA_10789_LDSV_sec_Arf1p_Sec3p_Sec5p_Sec6p_Sec8p_Sec10p_Sec15p_Exo70p_Exo84p_Sec4p_Chc1p_Clc1p_complex)
   H2O [cytoplasm] + GTP [cytoplasm] + KLMA 10789 mature[Golgi] [Golgi] => H+ [cytoplasm] + phosphate [cytoplasm] + GDP [cytoplasm] + KLMA_10789_folding [cell envelope]

7837. r_1415_6_fwd_complex_formation
   KLMA_10789_folding [cell envelope] => r 1415 6 fwd complex [cytoplasm]

7838. r_1415_6_rvs_complex_formation
   KLMA_10789_folding [cell envelope] => r 1415 6 rvs complex [cytoplasm]

7839. r_1425_3_fwd_complex_formation
   KLMA_10789_folding [cell envelope] => r 1425 3 fwd complex [cytoplasm]

7840. r_1425_3_rvs_complex_formation
   KLMA_10789_folding [cell envelope] => r 1425 3 rvs complex [cytoplasm]

7841. r_1435_6_fwd_complex_formation
   KLMA_10789_folding [cell envelope] => r 1435 6 fwd complex [cytoplasm]

7842. r_1435_6_rvs_complex_formation
   KLMA_10789_folding [cell envelope] => r 1435 6 rvs complex [cytoplasm]

7843. r_1436_6_fwd_complex_formation
   KLMA_10789_folding [cell envelope] => r 1436 6 fwd complex [cytoplasm]

7844. r_1436_6_rvs_complex_formation
   KLMA_10789_folding [cell envelope] => r 1436 6 rvs complex [cytoplasm]

7845. r_1441_6_fwd_complex_formation
   KLMA_10789_folding [cell envelope] => r 1441 6 fwd complex [cytoplasm]

7846. r_1441_6_rvs_complex_formation
   KLMA_10789_folding [cell envelope] => r 1441 6 rvs complex [cytoplasm]

7847. r_1451_4_fwd_complex_formation
   KLMA_10789_folding [cell envelope] => r 1451 4 fwd complex [cytoplasm]

7848. r_1451_4_rvs_complex_formation
   KLMA_10789_folding [cell envelope] => r 1451 4 rvs complex [cytoplasm]

7849. r_1452_3_fwd_complex_formation
   KLMA_10789_folding [cell envelope] => r 1452 3 fwd complex [cytoplasm]

7850. r_1452_3_rvs_complex_formation
   KLMA_10789_folding [cell envelope] => r 1452 3 rvs complex [cytoplasm]

7851. r_1453_4_fwd_complex_formation
   KLMA_10789_folding [cell envelope] => r 1453 4 fwd complex [cytoplasm]

7852. r_1453_4_rvs_complex_formation
   KLMA_10789_folding [cell envelope] => r 1453 4 rvs complex [cytoplasm]

7853. r_1454_2_fwd_complex_formation
   KLMA_10789_folding [cell envelope] => r 1454 2 fwd complex [cytoplasm]

7854. r_1454_2_rvs_complex_formation
   KLMA_10789_folding [cell envelope] => r 1454 2 rvs complex [cytoplasm]

7855. r_1455_3_fwd_complex_formation
   KLMA_10789_folding [cell envelope] => r 1455 3 fwd complex [cytoplasm]

7856. r_1455_3_rvs_complex_formation
   KLMA_10789_folding [cell envelope] => r 1455 3 rvs complex [cytoplasm]

7857. r_1456_2_fwd_complex_formation
   KLMA_10789_folding [cell envelope] => r 1456 2 fwd complex [cytoplasm]

7858. r_1456_2_rvs_complex_formation
   KLMA_10789_folding [cell envelope] => r 1456 2 rvs complex [cytoplasm]

7859. r_1457_3_fwd_complex_formation
   KLMA_10789_folding [cell envelope] => r 1457 3 fwd complex [cytoplasm]

7860. r_1457_3_rvs_complex_formation
   KLMA_10789_folding [cell envelope] => r 1457 3 rvs complex [cytoplasm]

7861. r_1458_4_fwd_complex_formation
   KLMA_10789_folding [cell envelope] => r 1458 4 fwd complex [cytoplasm]

7862. r_1458_4_rvs_complex_formation
   KLMA_10789_folding [cell envelope] => r 1458 4 rvs complex [cytoplasm]

7863. r_1459_6_fwd_complex_formation
   KLMA_10789_folding [cell envelope] => r 1459 6 fwd complex [cytoplasm]

7864. r_1459_6_rvs_complex_formation
   KLMA_10789_folding [cell envelope] => r 1459 6 rvs complex [cytoplasm]

7865. r_1460_7_fwd_complex_formation
   KLMA_10789_folding [cell envelope] => r 1460 7 fwd complex [cytoplasm]

7866. r_1460_7_rvs_complex_formation
   KLMA_10789_folding [cell envelope] => r 1460 7 rvs complex [cytoplasm]

7867. r_1461_2_fwd_complex_formation
   KLMA_10789_folding [cell envelope] => r 1461 2 fwd complex [cytoplasm]

7868. r_1461_2_rvs_complex_formation
   KLMA_10789_folding [cell envelope] => r 1461 2 rvs complex [cytoplasm]

7869. r_1464_5_fwd_complex_formation
   KLMA_10789_folding [cell envelope] => r 1464 5 fwd complex [cytoplasm]

7870. r_1464_5_rvs_complex_formation
   KLMA_10789_folding [cell envelope] => r 1464 5 rvs complex [cytoplasm]

7871. r_1465_4_fwd_complex_formation
   KLMA_10789_folding [cell envelope] => r 1465 4 fwd complex [cytoplasm]

7872. r_1465_4_rvs_complex_formation
   KLMA_10789_folding [cell envelope] => r 1465 4 rvs complex [cytoplasm]

7873. r_1467_3_fwd_complex_formation
   KLMA_10789_folding [cell envelope] => r 1467 3 fwd complex [cytoplasm]

7874. r_1467_3_rvs_complex_formation
   KLMA_10789_folding [cell envelope] => r 1467 3 rvs complex [cytoplasm]

7875. r_1468_4_fwd_complex_formation
   KLMA_10789_folding [cell envelope] => r 1468 4 fwd complex [cytoplasm]

7876. r_1468_4_rvs_complex_formation
   KLMA_10789_folding [cell envelope] => r 1468 4 rvs complex [cytoplasm]

7877. r_1469_4_fwd_complex_formation
   KLMA_10789_folding [cell envelope] => r 1469 4 fwd complex [cytoplasm]

7878. r_1469_4_rvs_complex_formation
   KLMA_10789_folding [cell envelope] => r 1469 4 rvs complex [cytoplasm]

7879. r_1471_6_fwd_complex_formation
   KLMA_10789_folding [cell envelope] => r 1471 6 fwd complex [cytoplasm]

7880. r_1471_6_rvs_complex_formation
   KLMA_10789_folding [cell envelope] => r 1471 6 rvs complex [cytoplasm]

7881. r_1472_6_fwd_complex_formation
   KLMA_10789_folding [cell envelope] => r 1472 6 fwd complex [cytoplasm]

7882. r_1472_6_rvs_complex_formation
   KLMA_10789_folding [cell envelope] => r 1472 6 rvs complex [cytoplasm]

7883. r_1473_4_fwd_complex_formation
   KLMA_10789_folding [cell envelope] => r 1473 4 fwd complex [cytoplasm]

7884. r_1473_4_rvs_complex_formation
   KLMA_10789_folding [cell envelope] => r 1473 4 rvs complex [cytoplasm]

7885. r_1474_4_fwd_complex_formation
   KLMA_10789_folding [cell envelope] => r 1474 4 fwd complex [cytoplasm]

7886. r_1474_4_rvs_complex_formation
   KLMA_10789_folding [cell envelope] => r 1474 4 rvs complex [cytoplasm]

7887. Importing KLMA_10794 into mm (KLMA_10794_importing_mm)
   KLMA 10794 peptide [cytoplasm] => KLMA_10794_peptide [mitochondrial membrane]

7888. export KLMA_10794 subunit from mm (KLMA_10794_subunit_export_mm)
   KLMA_10794_subunit [mitochondrial membrane] => KLMA 10794 subunit [cytoplasm]

7889. Importing KLMA_10797 into m (KLMA_10797_importing_m)
   KLMA 10797 peptide [cytoplasm] => KLMA 10797 peptide [mitochondrion]

7890. export KLMA_10797 subunit from m (KLMA_10797_subunit_export_m)
   KLMA 10797 subunit [mitochondrion] => KLMA 10797 subunit [cytoplasm]

7891. Importing KLMA_10804 into m (KLMA_10804_importing_m)
   KLMA 10804 peptide [cytoplasm] => KLMA 10804 peptide [mitochondrion]

7892. export KLMA_10804 subunit from m (KLMA_10804_subunit_export_m)
   KLMA 10804 subunit [mitochondrion] => KLMA 10804 subunit [cytoplasm]

7893. Importing KLMA_10807 into m (KLMA_10807_importing_m)
   KLMA 10807 peptide [cytoplasm] => KLMA 10807 peptide [mitochondrion]

7894. export KLMA_10807 subunit from m (KLMA_10807_subunit_export_m)
   KLMA 10807 subunit [mitochondrion] => KLMA 10807 subunit [cytoplasm]

7895. KLMA_10811 Signal peptidase (KLMA_10811_co_translation_TC_sec_SPC_complex)
   H2O [cytoplasm] + KLMA 10811 translocate 3 [cytoplasm] => KLMA_10811 [endoplasmic reticulum] + KLMA_10811_sp [endoplasmic reticulum]

7896. KLMA_10811_export sp to cytosol (KLMA_10811_export_sp_to_c)
   KLMA_10811_sp [endoplasmic reticulum] => KLMA 10811 sp [cytoplasm]

7897. KLMA 10811 M9 ERADM sec Sbh1p Sss1p Ssh1p Cdc48p Ubx2p Ufd1p Npl4p complex (KLMA_10811_ERADM_sec_Sbh1p_Sss1p_Ssh1p_Cdc48p_Ubx2p_Ufd1p_Npl4p_complex)
   8 Ubiquitin for Transfer [cytoplasm] + KLMA_10811_M9_misf_G5 [endoplasmic reticulum] => 8 Ubiquitin [cytoplasm] + KLMA 10811 M9 misf G6 [cytoplasm]

7898. KLMA 10811 M9 ERAD sec Dsk2p Rad23p Png1p Uba1p complex (KLMA_10811_ERAD7A_sec_Dsk2p_Rad23p_Png1p_Uba1p_complex)
   KLMA 10811 M9 misf G6 [cytoplasm] => 6 N-acetyl-alpha-D-glucosamine 1-phosphate [cytoplasm] + 21 D-mannose [endoplasmic reticulum] + KLMA 10811 misfolding [cytoplasm]

7899. KLMA 10811 M8 GNG G4 mature GLER COPI formation Arf1p Gea1p Gea2p Rer1p Erd2p Cop1p Sec26p Sec27p Sec21p Ret2p Sec28p Ret3p (KLMA_10811_GLER_COPI_formation_sec_Arf1p_Gea1p_Gea2p_Rer1p_Erd2p_Cop1p_Sec26p_Sec27p_Sec21p_Ret2p_Sec28p_Ret3p_complex)
   2 H2O [cytoplasm] + 2 GTP [cytoplasm] + KLMA 10811 M8 GNG G4 mature[Golgi] [Golgi] => 2 H+ [cytoplasm] + 2 phosphate [cytoplasm] + 2 GDP [cytoplasm] + KLMA 10811 M8 GNG G4 mature COPI G1 [cytoplasm]

7900. KLMA 10811 M8 GNG G4 mature GLER COPI uncoating and fission Rer1p Ret2p Cop1p Sec27p Sec21p Bet1p (KLMA_10811_GLER_COPI_uncoating_and_fission_sec_Rer1p_Ret2p_Cop1p_Sec27p_Sec21p_Bet1p_complex)
   KLMA 10811 M8 GNG G4 mature COPI G1 [cytoplasm] => KLMA_10811_mature [endoplasmic reticulum]

7901. KLMA_10831 Signal peptidase (KLMA_10831_co_translation_TC_sec_SPC_complex)
   H2O [cytoplasm] + KLMA 10831 translocate 3 [cytoplasm] => KLMA_10831 [endoplasmic reticulum] + KLMA_10831_sp [endoplasmic reticulum]

7902. KLMA_10831_export sp to cytosol (KLMA_10831_export_sp_to_c)
   KLMA_10831_sp [endoplasmic reticulum] => KLMA 10831 sp [cytoplasm]

7903. KLMA_10831_M9_Survaliancecplx formation of misfoled protein_Yos9p_Hrd1p_Hrd3p (KLMA_10831_ERADL_sec_Sbh1p_Sss1p_Ssh1p_Cdc48p_Ubx2p_Ufd1p_Npl4p_complex)
   8 Ubiquitin for Transfer [cytoplasm] + KLMA_10831_M9_misf_G5 [endoplasmic reticulum] => 8 Ubiquitin [cytoplasm] + KLMA 10831 M9 misf G6 [cytoplasm]

7904. KLMA 10831 M9 ERAD sec Dsk2p Rad23p Png1p Uba1p complex (KLMA_10831_ERAD7A_sec_Dsk2p_Rad23p_Png1p_Uba1p_complex)
   KLMA 10831 M9 misf G6 [cytoplasm] => 10 N-acetyl-alpha-D-glucosamine 1-phosphate [cytoplasm] + 35 D-mannose [endoplasmic reticulum] + KLMA 10831 misfolding [cytoplasm]

7905. KLMA 10831 M8 GNG G4 mature LDSV Arf1p Sec3p Sec5p Sec6p Sec8p Sec10p Sec15p Exo70p Exo84p Sec4p Chc1p Clc1p (KLMA_10831_LDSV_sec_Arf1p_Sec3p_Sec5p_Sec6p_Sec8p_Sec10p_Sec15p_Exo70p_Exo84p_Sec4p_Chc1p_Clc1p_complex)
   H2O [cytoplasm] + GTP [cytoplasm] + KLMA 10831 M8 GNG G4 mature[Golgi] [Golgi] => H+ [cytoplasm] + phosphate [cytoplasm] + GDP [cytoplasm] + KLMA_10831_folding [cell envelope]

7906. r_1310_12_fwd_complex_formation
   KLMA_10831_folding [cell envelope] => r 1310 12 fwd complex [cytoplasm]

7907. r_1310_12_rvs_complex_formation
   KLMA_10831_folding [cell envelope] => r 1310 12 rvs complex [cytoplasm]

7908. r_1360_12_fwd_complex_formation
   KLMA_10831_folding [cell envelope] => r 1360 12 fwd complex [cytoplasm]

7909. r_1360_12_rvs_complex_formation
   KLMA_10831_folding [cell envelope] => r 1360 12 rvs complex [cytoplasm]

7910. r_1478_26_fwd_complex_formation
   KLMA_10831_folding [cell envelope] => r 1478 26 fwd complex [cytoplasm]

7911. r_1478_26_rvs_complex_formation
   KLMA_10831_folding [cell envelope] => r 1478 26 rvs complex [cytoplasm]

7912. KLMA_10834 Signal peptidase (KLMA_10834_co_translation_TC_sec_SPC_complex)
   H2O [cytoplasm] + KLMA 10834 translocate 3 [cytoplasm] => KLMA_10834 [endoplasmic reticulum] + KLMA_10834_sp [endoplasmic reticulum]

7913. KLMA_10834_export sp to cytosol (KLMA_10834_export_sp_to_c)
   KLMA_10834_sp [endoplasmic reticulum] => KLMA 10834 sp [cytoplasm]

7914. KLMA_10834_DSB_M9_Survaliancecplx formation of misfoled protein_Yos9p_Hrd1p_Hrd3p (KLMA_10834_ERADL_sec_Sbh1p_Sss1p_Ssh1p_Cdc48p_Ubx2p_Ufd1p_Npl4p_complex)
   8 Ubiquitin for Transfer [cytoplasm] + KLMA_10834_DSB_M9_misf_G5 [endoplasmic reticulum] => 8 Ubiquitin [cytoplasm] + KLMA 10834 DSB M9 misf G6 [cytoplasm]

7915. KLMA 10834 DSB M9 ERAD sec Dsk2p Rad23p Png1p Uba1p complex (KLMA_10834_ERAD7A_sec_Dsk2p_Rad23p_Png1p_Uba1p_complex)
   KLMA 10834 DSB M9 misf G6 [cytoplasm] => 10 N-acetyl-alpha-D-glucosamine 1-phosphate [cytoplasm] + 35 D-mannose [endoplasmic reticulum] + KLMA 10834 misfolding [cytoplasm]

7916. KLMA 10834 DSB M8 GNG G4 mature HDSVI Arf1p Pep12p Swa2p Chc1p Clc1p Apl4p Apl2p Apm1p Aps1p (KLMA_10834_HDSVI_sec_Arf1p_Pep12p_Swa2p_Chc1p_Clc1p_Apl4p_Apl2p_Apm1p_Aps1p_complex)
   H2O [cytoplasm] + GTP [cytoplasm] + KLMA 10834 DSB M8 GNG G4 mature[Golgi] [Golgi] => H+ [cytoplasm] + phosphate [cytoplasm] + GDP [cytoplasm] + KLMA_10834_DSB_M8_GNG_G4_mature [cell envelope]

7917. KLMA 10834 DSB M8 GNG G4 mature HDSVII Vps1p Chc1p Clc1p (KLMA_10834_HDSVII_sec_Vps1p_Chc1p_Clc1p_complex)
   H2O [cytoplasm] + GTP [cytoplasm] + KLMA_10834_DSB_M8_GNG_G4_mature [cell envelope] => H+ [cytoplasm] + phosphate [cytoplasm] + GDP [cytoplasm] + KLMA 10834 folding [extracellular]

7918. r_1140_1_complex_formation
   KLMA 10834 folding [extracellular] => r 1140 1 complex [cytoplasm]

7919. KLMA_10836_Post_translation_PSTA_sec_BIP_NEFS_complex
   13 ATP [cytoplasm] + 13 H2O [cytoplasm] + KLMA 10836 translocate 3 [cytoplasm] => 13 H+ [cytoplasm] + 13 ADP [cytoplasm] + 13 phosphate [cytoplasm] + KLMA_10836 [endoplasmic reticulum]

7920. KLMA_10836_Survaliancecplx formation of misfoled protein_Yos9p_Hrd1p_Hrd3p (KLMA_10836_ERADL_sec_Sbh1p_Sss1p_Ssh1p_Cdc48p_Ubx2p_Ufd1p_Npl4p_complex)
   8 Ubiquitin for Transfer [cytoplasm] + KLMA_10836_misf_G5 [endoplasmic reticulum] => 8 Ubiquitin [cytoplasm] + KLMA 10836 misf G6 [cytoplasm]

7921. KLMA 10836 mature LDSV Arf1p Sec3p Sec5p Sec6p Sec8p Sec10p Sec15p Exo70p Exo84p Sec4p Chc1p Clc1p (KLMA_10836_LDSV_sec_Arf1p_Sec3p_Sec5p_Sec6p_Sec8p_Sec10p_Sec15p_Exo70p_Exo84p_Sec4p_Chc1p_Clc1p_complex)
   H2O [cytoplasm] + GTP [cytoplasm] + KLMA 10836 mature[Golgi] [Golgi] => H+ [cytoplasm] + phosphate [cytoplasm] + GDP [cytoplasm] + KLMA_10836_folding [cell envelope]

7922. r_1320_1_complex_formation
   KLMA_10836_folding [cell envelope] => r 1320 1 complex [cytoplasm]

7923. r_1329_1_complex_formation
   KLMA_10836_folding [cell envelope] => r 1329 1 complex [cytoplasm]

7924. r_1351_1_complex_formation
   KLMA_10836_folding [cell envelope] => r 1351 1 complex [cytoplasm]

7925. r_1386_1_complex_formation
   KLMA_10836_folding [cell envelope] => r 1386 1 complex [cytoplasm]

7926. r_1387_1_complex_formation
   KLMA_10836_folding [cell envelope] => r 1387 1 complex [cytoplasm]

7927. KLMA_20004_Post_translation_PSTA_sec_BIP_NEFS_complex
   20 ATP [cytoplasm] + 20 H2O [cytoplasm] + KLMA 20004 translocate 3 [cytoplasm] => 20 H+ [cytoplasm] + 20 ADP [cytoplasm] + 20 phosphate [cytoplasm] + KLMA_20004 [endoplasmic reticulum]

7928. KLMA_20004_Survaliancecplx formation of misfoled protein_Yos9p_Hrd1p_Hrd3p (KLMA_20004_ERADL_sec_Sbh1p_Sss1p_Ssh1p_Cdc48p_Ubx2p_Ufd1p_Npl4p_complex)
   8 Ubiquitin for Transfer [cytoplasm] + KLMA_20004_misf_G5 [endoplasmic reticulum] => 8 Ubiquitin [cytoplasm] + KLMA 20004 misf G6 [cytoplasm]

7929. KLMA 20004 mature LDSV Arf1p Sec3p Sec5p Sec6p Sec8p Sec10p Sec15p Exo70p Exo84p Sec4p Chc1p Clc1p (KLMA_20004_LDSV_sec_Arf1p_Sec3p_Sec5p_Sec6p_Sec8p_Sec10p_Sec15p_Exo70p_Exo84p_Sec4p_Chc1p_Clc1p_complex)
   H2O [cytoplasm] + GTP [cytoplasm] + KLMA 20004 mature[Golgi] [Golgi] => H+ [cytoplasm] + phosphate [cytoplasm] + GDP [cytoplasm] + KLMA_20004_folding [cell envelope]

7930. r_1615_complex_formation
   KLMA_20004_folding [cell envelope] => r 1615 complex [cytoplasm]

7931. Importing KLMA_20005 into m (KLMA_20005_importing_m)
   KLMA 20005 peptide [cytoplasm] => KLMA 20005 peptide [mitochondrion]

7932. export KLMA_20005 subunit from m (KLMA_20005_subunit_export_m)
   KLMA 20005 subunit [mitochondrion] => KLMA 20005 subunit [cytoplasm]

7933. KLMA_20008 Signal peptidase (KLMA_20008_co_translation_TC_sec_SPC_complex)
   H2O [cytoplasm] + KLMA 20008 translocate 3 [cytoplasm] => KLMA_20008 [endoplasmic reticulum] + KLMA_20008_sp [endoplasmic reticulum]

7934. KLMA_20008_OG_EROG_Pmt2p_Pmt5p_Pmt1p_Pmt6p_Pmt4p_Pmt3p_complex ER O-glycosylation (KLMA_20008_OG_EROG_sec_Pmt2p_Pmt5p_Pmt1p_Pmt6p_Pmt4p_Pmt3p_complex)
   2 dolichyl D-mannosyl phosphate [endoplasmic reticulum] + KLMA_20008 [endoplasmic reticulum] => 2 dolichyl phosphate[endoplasmic reticulum] + KLMA_20008_OG_M1 [endoplasmic reticulum]

7935. KLMA_20008_export sp to cytosol (KLMA_20008_export_sp_to_c)
   KLMA_20008_sp [endoplasmic reticulum] => KLMA 20008 sp [cytoplasm]

7936. KLMA_20008_OG_M1_M9_Survaliancecplx formation of misfoled protein_Yos9p_Hrd1p_Hrd3p (KLMA_20008_ERADL_sec_Sbh1p_Sss1p_Ssh1p_Cdc48p_Ubx2p_Ufd1p_Npl4p_complex)
   8 Ubiquitin for Transfer [cytoplasm] + KLMA_20008_OG_M1_M9_misf_G5 [endoplasmic reticulum] => 8 Ubiquitin [cytoplasm] + KLMA 20008 OG M1 M9 misf G6 [cytoplasm]

7937. KLMA 20008 OG M1 M9 ERAD sec Dsk2p Rad23p Png1p Uba1p complex (KLMA_20008_ERAD7A_sec_Dsk2p_Rad23p_Png1p_Uba1p_complex)
   KLMA 20008 OG M1 M9 misf G6 [cytoplasm] => 6 N-acetyl-alpha-D-glucosamine 1-phosphate [cytoplasm] + 23 D-mannose [endoplasmic reticulum] + KLMA 20008 misfolding [cytoplasm]

7938. KLMA 20008 OG M1 M8 GNG G4 GOG G2 mature LDSV Arf1p Sec3p Sec5p Sec6p Sec8p Sec10p Sec15p Exo70p Exo84p Sec4p Chc1p Clc1p (KLMA_20008_LDSV_sec_Arf1p_Sec3p_Sec5p_Sec6p_Sec8p_Sec10p_Sec15p_Exo70p_Exo84p_Sec4p_Chc1p_Clc1p_complex)
   H2O [cytoplasm] + GTP [cytoplasm] + KLMA 20008 OG M1 M8 GNG G4 GOG G2 mature[Golgi] [Golgi] => H+ [cytoplasm] + phosphate [cytoplasm] + GDP [cytoplasm] + KLMA_20008_folding [cell envelope]

7939. r_1176_5_fwd_complex_formation
   KLMA_20008_folding [cell envelope] => r 1176 5 fwd complex [cytoplasm]

7940. r_1176_5_rvs_complex_formation
   KLMA_20008_folding [cell envelope] => r 1176 5 rvs complex [cytoplasm]

7941. KLMA_20009_Post_translation_PSTA_sec_BIP_NEFS_complex
   7 ATP [cytoplasm] + 7 H2O [cytoplasm] + KLMA 20009 translocate 3 [cytoplasm] => 7 H+ [cytoplasm] + 7 ADP [cytoplasm] + 7 phosphate [cytoplasm] + KLMA_20009 [endoplasmic reticulum]

7942. KLMA_20009_Survaliancecplx formation of misfoled protein_Yos9p_Hrd1p_Hrd3p (KLMA_20009_ERADL_sec_Sbh1p_Sss1p_Ssh1p_Cdc48p_Ubx2p_Ufd1p_Npl4p_complex)
   8 Ubiquitin for Transfer [cytoplasm] + KLMA_20009_misf_G5 [endoplasmic reticulum] => 8 Ubiquitin [cytoplasm] + KLMA 20009 misf G6 [cytoplasm]

7943. KLMA 20009 mature LDSV Arf1p Sec3p Sec5p Sec6p Sec8p Sec10p Sec15p Exo70p Exo84p Sec4p Chc1p Clc1p (KLMA_20009_LDSV_sec_Arf1p_Sec3p_Sec5p_Sec6p_Sec8p_Sec10p_Sec15p_Exo70p_Exo84p_Sec4p_Chc1p_Clc1p_complex)
   H2O [cytoplasm] + GTP [cytoplasm] + KLMA 20009 mature[Golgi] [Golgi] => H+ [cytoplasm] + phosphate [cytoplasm] + GDP [cytoplasm] + KLMA_20009_folding [cell envelope]

7944. r_1554_1_fwd_complex_formation
   KLMA_20009_folding [cell envelope] => r 1554 1 fwd complex [cytoplasm]

7945. r_1554_1_rvs_complex_formation
   KLMA_20009_folding [cell envelope] => r 1554 1 rvs complex [cytoplasm]

7946. r_1563_1_fwd_complex_formation
   KLMA_20009_folding [cell envelope] => r 1563 1 fwd complex [cytoplasm]

7947. r_1563_1_rvs_complex_formation
   KLMA_20009_folding [cell envelope] => r 1563 1 rvs complex [cytoplasm]

7948. KLMA_20033_Post_translation_PSTA_sec_BIP_NEFS_complex
   12 ATP [cytoplasm] + 12 H2O [cytoplasm] + KLMA 20033 translocate 3 [cytoplasm] => 12 H+ [cytoplasm] + 12 ADP [cytoplasm] + 12 phosphate [cytoplasm] + KLMA_20033 [endoplasmic reticulum]

7949. KLMA_20033_Survaliancecplx formation of misfoled protein_Yos9p_Hrd1p_Hrd3p (KLMA_20033_ERADL_sec_Sbh1p_Sss1p_Ssh1p_Cdc48p_Ubx2p_Ufd1p_Npl4p_complex)
   8 Ubiquitin for Transfer [cytoplasm] + KLMA_20033_misf_G5 [endoplasmic reticulum] => 8 Ubiquitin [cytoplasm] + KLMA 20033 misf G6 [cytoplasm]

7950. KLMA 20033 mature LDSV Arf1p Sec3p Sec5p Sec6p Sec8p Sec10p Sec15p Exo70p Exo84p Sec4p Chc1p Clc1p (KLMA_20033_LDSV_sec_Arf1p_Sec3p_Sec5p_Sec6p_Sec8p_Sec10p_Sec15p_Exo70p_Exo84p_Sec4p_Chc1p_Clc1p_complex)
   H2O [cytoplasm] + GTP [cytoplasm] + KLMA 20033 mature[Golgi] [Golgi] => H+ [cytoplasm] + phosphate [cytoplasm] + GDP [cytoplasm] + KLMA_20033_folding [cell envelope]

7951. r_1022_fwd_complex_formation
   KLMA_20033_folding [cell envelope] => r 1022 fwd complex [cytoplasm]

7952. r_1022_rvs_complex_formation
   KLMA_20033_folding [cell envelope] => r 1022 rvs complex [cytoplasm]

7953. Importing KLMA_20043 into m (KLMA_20043_importing_m)
   KLMA 20043 peptide [cytoplasm] => KLMA 20043 peptide [mitochondrion]

7954. export KLMA_20043 subunit from m (KLMA_20043_subunit_export_m)
   KLMA 20043 subunit [mitochondrion] => KLMA 20043 subunit [cytoplasm]

7955. KLMA_20048_Post_translation_PSTA_sec_BIP_NEFS_complex
   19 ATP [cytoplasm] + 19 H2O [cytoplasm] + KLMA 20048 translocate 3 [cytoplasm] => 19 H+ [cytoplasm] + 19 ADP [cytoplasm] + 19 phosphate [cytoplasm] + KLMA_20048 [endoplasmic reticulum]

7956. KLMA_20048_Survaliancecplx formation of misfoled protein_Yos9p_Hrd1p_Hrd3p (KLMA_20048_ERADL_sec_Sbh1p_Sss1p_Ssh1p_Cdc48p_Ubx2p_Ufd1p_Npl4p_complex)
   8 Ubiquitin for Transfer [cytoplasm] + KLMA_20048_misf_G5 [endoplasmic reticulum] => 8 Ubiquitin [cytoplasm] + KLMA 20048 misf G6 [cytoplasm]

7957. KLMA 20048 mature GLER COPI formation Arf1p Gea1p Gea2p Rer1p Erd2p Cop1p Sec26p Sec27p Sec21p Ret2p Sec28p Ret3p (KLMA_20048_GLER_COPI_formation_sec_Arf1p_Gea1p_Gea2p_Rer1p_Erd2p_Cop1p_Sec26p_Sec27p_Sec21p_Ret2p_Sec28p_Ret3p_complex)
   2 H2O [cytoplasm] + 2 GTP [cytoplasm] + KLMA 20048 mature[Golgi] [Golgi] => 2 H+ [cytoplasm] + 2 phosphate [cytoplasm] + 2 GDP [cytoplasm] + KLMA 20048 mature COPI G1 [cytoplasm]

7958. KLMA 20048 mature GLER COPI uncoating and fission Rer1p Ret2p Cop1p Sec27p Sec21p Bet1p (KLMA_20048_GLER_COPI_uncoating_and_fission_sec_Rer1p_Ret2p_Cop1p_Sec27p_Sec21p_Bet1p_complex)
   KLMA 20048 mature COPI G1 [cytoplasm] => KLMA_20048_mature [endoplasmic reticulum]

7959. KLMA_20048_mature_GLER3_final demand (KLMA_20048_GLER3_Final_demand)
   KLMA_20048_mature [endoplasmic reticulum] => KLMA_20048_folding [endoplasmic reticulum membrane]

7960. r_0879_fwd_complex_formation
   KLMA_20048_folding [endoplasmic reticulum membrane] => r 0879 fwd complex [cytoplasm]

7961. r_0879_rvs_complex_formation
   KLMA_20048_folding [endoplasmic reticulum membrane] => r 0879 rvs complex [cytoplasm]

7962. Importing KLMA_20057 into p (KLMA_20057_importing_p)
   KLMA 20057 peptide [cytoplasm] => KLMA 20057 peptide [peroxisome]

7963. export KLMA_20057 subunit from p (KLMA_20057_subunit_export_p)
   KLMA 20057 subunit [peroxisome] => KLMA 20057 subunit [cytoplasm]

7964. Importing KLMA_20062 into m (KLMA_20062_importing_m)
   KLMA 20062 peptide [cytoplasm] => KLMA 20062 peptide [mitochondrion]

7965. export KLMA_20062 subunit from m (KLMA_20062_subunit_export_m)
   KLMA 20062 subunit [mitochondrion] => KLMA 20062 subunit [cytoplasm]

7966. KLMA_20085 Signal peptidase (KLMA_20085_co_translation_TC_sec_SPC_complex)
   H2O [cytoplasm] + KLMA 20085 translocate 3 [cytoplasm] => KLMA_20085 [endoplasmic reticulum] + KLMA_20085_sp [endoplasmic reticulum]

7967. KLMA_20085_export sp to cytosol (KLMA_20085_export_sp_to_c)
   KLMA_20085_sp [endoplasmic reticulum] => KLMA 20085 sp [cytoplasm]

7968. KLMA_20085_GPI_G6_M9_Survaliancecplx formation of misfoled protein_Yos9p_Hrd1p_Hrd3p (KLMA_20085_ERADL_sec_Sbh1p_Sss1p_Ssh1p_Cdc48p_Ubx2p_Ufd1p_Npl4p_complex)
   8 Ubiquitin for Transfer [cytoplasm] + KLMA_20085_GPI_G6_M9_misf_G5 [endoplasmic reticulum] => 8 Ubiquitin [cytoplasm] + KLMA 20085 GPI G6 M9 misf G6 [cytoplasm]

7969. KLMA 20085 GPI G6 M9 ERAD sec Dsk2p Rad23p Png1p Uba1p complex (KLMA_20085_ERAD7A_sec_Dsk2p_Rad23p_Png1p_Uba1p_complex)
   KLMA 20085 GPI G6 M9 misf G6 [cytoplasm] => 2 N-acetyl-alpha-D-glucosamine 1-phosphate [cytoplasm] + 7 D-mannose [endoplasmic reticulum] + KLMA 20085 misfolding [cytoplasm]

7970. KLMA 20085 GPI G6 M8 GNG G4 mature LDSV Arf1p Sec3p Sec5p Sec6p Sec8p Sec10p Sec15p Exo70p Exo84p Sec4p Chc1p Clc1p (KLMA_20085_LDSV_sec_Arf1p_Sec3p_Sec5p_Sec6p_Sec8p_Sec10p_Sec15p_Exo70p_Exo84p_Sec4p_Chc1p_Clc1p_complex)
   H2O [cytoplasm] + GTP [cytoplasm] + KLMA 20085 GPI G6 M8 GNG G4 mature[Golgi] [Golgi] => H+ [cytoplasm] + phosphate [cytoplasm] + GDP [cytoplasm] + KLMA_20085_folding [cell envelope]

7971. r_0177_8_complex_formation
   KLMA_20085_folding [cell envelope] => r 0177 8 complex [cytoplasm]

7972. KLMA_20093 Signal peptidase (KLMA_20093_co_translation_TC_sec_SPC_complex)
   H2O [cytoplasm] + KLMA 20093 translocate 3 [cytoplasm] => KLMA_20093 [endoplasmic reticulum] + KLMA_20093_sp [endoplasmic reticulum]

7973. KLMA_20093_export sp to cytosol (KLMA_20093_export_sp_to_c)
   KLMA_20093_sp [endoplasmic reticulum] => KLMA 20093 sp [cytoplasm]

7974. KLMA_20093_Survaliancecplx formation of misfoled protein_Yos9p_Hrd1p_Hrd3p (KLMA_20093_ERADL_sec_Sbh1p_Sss1p_Ssh1p_Cdc48p_Ubx2p_Ufd1p_Npl4p_complex)
   8 Ubiquitin for Transfer [cytoplasm] + KLMA_20093_misf_G5 [endoplasmic reticulum] => 8 Ubiquitin [cytoplasm] + KLMA 20093 misf G6 [cytoplasm]